Lysine biosynthesis in Opitutus terrae (strain DSM 11246 / PB90-1)
Subsystem of Path2Models BMID000000141851, a genome-scale metabolic model of Opitutus terrae (strain DSM 11246 / PB90-1). It holds 17 reactions and 26 genes.
The model assigns no subsystems; reactions are grouped by the KEGG pathway of their KEGG reaction, so a group may be only a fragment of its pathway. Arrows are two-way because the pipeline did not curate directions.

1. ATP:L-aspartate 4-phosphotransferase, EC 2.7.2.4
   ATP + L-aspartate(1-) <=> 4-phosphonato-L-aspartic acid(2-) + ADP  (intracellular)
   Genes: Oter_3519 or MetaCyc_GHBR_3583_MONOMER

2. L-Aspartate-4-semialdehyde:NADP+ oxidoreductase (phosphorylating), EC 1.2.1.11
   H(+) + 4-phosphonato-L-aspartic acid(2-) + NADPH <=> L-aspartate 4-semialdehyde + NADP(+) + phosphate  (intracellular)
   Genes: Oter_3482 or MetaCyc_GHBR_3546_MONOMER

3. L-Homoserine:NAD+ oxidoreductase, EC 1.1.1.3
   H(+) + NADH(2-) + L-aspartate 4-semialdehyde <=> L-homoserine zwitterion + NAD(+)  (intracellular)
   Genes: Oter_2235

4. L-homoserine:NADP+ oxidoreductase, EC 1.1.1.3
   H(+) + L-aspartate 4-semialdehyde + NADPH <=> L-homoserine zwitterion + NADP(+)  (intracellular)
   Genes: Oter_2235 or MetaCyc_GHBR_2281_MONOMER

5. 2,3,4,5-Tetrahydrodipicolinate:NADP+ oxidoreductase, EC 1.3.1.26
   H(+) + NADPH + (S)-2,3-dihydrodipicolinate <=> (S)-2,3,4,5-tetrahydrodipicolinate(2-) + NADP(+)  (intracellular)
   Genes: Oter_3190 or MetaCyc_GHBR_3251_MONOMER

6. meso-2,6-diaminoheptanedioate:NADP+ oxidoreductase (deaminating), EC 1.4.1.16
   H2O + NADP(+) + meso-2,6-diaminopimelic acid dizwitterion <=> H(+) + NH4(+) + (S)-2-amino-6-oxopimelate + NADPH  (intracellular)
   Genes: Oter_4154 or MetaCyc_GHBR_4222_MONOMER

7. R04336, EC 3.5.99.-
   H(+) + H2O + (S)-2,3,4,5-tetrahydrodipicolinate(2-) <=> (S)-2-amino-6-oxopimelate  (intracellular)

8. LL-2,6-diaminoheptanedioate:2-oxoglutarate aminotransferase, EC 2.6.1.83
   H(+) + H2O + (S)-2,3,4,5-tetrahydrodipicolinate(2-) + L-glutamate <=> 2-oxoglutarate + (2S,6S)-2,6-diaminopimelic acid dizwitterion  (intracellular)
   Genes: Oter_4620 or MetaCyc_GHBR_4690_MONOMER

9. N-Succinyl-LL-2,6-diaminoheptanedioate amidohydrolase, EC 3.5.1.18
   succinate(2-) + (2S,6S)-2,6-diaminopimelic acid dizwitterion <=> N-(3-carboxylatopropionyl)-LL-2,6-diaminopimelate(2-) + H2O  (intracellular)
   Genes: Oter_0847

10. N-Succinyl-L-2,6-diaminoheptanedioate:2-oxoglutarate amino-transferase, EC 2.6.1.17
   L-2-succinylamino-6-oxoheptanedioate(3-) + L-glutamate <=> N-(3-carboxylatopropionyl)-LL-2,6-diaminopimelate(2-) + 2-oxoglutarate  (intracellular)
   Genes: Oter_0690

11. LL-2,6-Diaminoheptanedioate 2-epimerase, EC 5.1.1.7
   (2S,6S)-2,6-diaminopimelic acid dizwitterion <=> meso-2,6-diaminopimelic acid dizwitterion  (intracellular)
   Genes: Oter_3880 or MetaCyc_GHBR_3947_MONOMER

12. meso-2,6-diaminoheptanedioate carboxy-lyase (L-lysine-forming), EC 4.1.1.20
   H(+) + meso-2,6-diaminopimelic acid dizwitterion <=> CO(2) + L-lysinium(1+)  (intracellular)
   Genes: Oter_0666 or MetaCyc_GHBR_673_MONOMER

13. UDP-N-acetylmuramoyl-L-alanyl-D-glutamate:(L)-meso-2,6-diaminoheptanedioate gamma-ligase (ADP-forming), EC 6.3.2.13
   H(+) + UDP-N-acetylmuramoyl-L-alanyl-D-gamma-glutamyl-meso-2,6-diaminoheptanedioate(4-) + ADP + phosphate <=> ATP + meso-2,6-diaminopimelic acid dizwitterion + UDP-N-acetylmuramoyl-L-alanyl-D-glutamate(4-)  (intracellular)
   Genes: Oter_2629 or MetaCyc_GHBR_2682_MONOMER

14. 2,3,4,5-Tetrahydrodipicolinate:NAD+ oxidoreductase, EC 1.3.1.26
   H(+) + NADH(2-) + (S)-2,3-dihydrodipicolinate <=> (S)-2,3,4,5-tetrahydrodipicolinate(2-) + NAD(+)  (intracellular)
   Genes: Oter_3190

15. L-aspartate-4-semialdehyde hydro-lyase [adding pyruvate and cyclizing; (2S,4S)-4-hydroxy-2,3,4,5-tetrahydrodipicolinate-forming], EC 4.3.3.-, 4.3.3.7
   pyruvate + L-aspartate 4-semialdehyde <=> H(+) + H2O + (4S)-4-hydroxy-2,3,4,5-tetrahydro-(2S)-dipicolinate  (intracellular)
   Genes: Oter_3191 or MetaCyc_GHBR_2978_MONOMER or MetaCyc_GHBR_3252_MONOMER

16. UDP-N-acetylmuramoyl-L-alanyl-D-glutamyl-meso-2,6-diaminoheptanedioate:D-alanyl-D-alanine ligase(ADP-forming), EC 6.3.2.10, 6.3.2.15
   H(+) + UDP-N-acetylmuramoyl-L-alanyl-D-glutamyl-6-carboxy-L-lysyl-D-alanyl-D-alanine + ADP + phosphate <=> UDP-N-acetylmuramoyl-L-alanyl-D-gamma-glutamyl-meso-2,6-diaminoheptanedioate(4-) + ATP + D-alanyl-D-alanine  (intracellular)
   Genes: Oter_2630 or MetaCyc_GHBR_2683_MONOMER

17. 2-Hydroxybutane-1,2,4-tricarboxylate hydro-lyase, EC 4.2.1.114, 4.2.1.36, 4.2.1.79
   H2O + but-1-ene-1,2,4-tricarboxylate <=> (2R)-homocitrate  (intracellular)
   Genes: Oter_2685

Genes: Oter_3519, MetaCyc_GHBR_3583_MONOMER, Oter_3482, MetaCyc_GHBR_3546_MONOMER, Oter_2235, MetaCyc_GHBR_2281_MONOMER, Oter_4620, MetaCyc_GHBR_4690_MONOMER, Oter_2630, MetaCyc_GHBR_2683_MONOMER, Oter_3191, MetaCyc_GHBR_2978_MONOMER, MetaCyc_GHBR_3252_MONOMER, Oter_3190, MetaCyc_GHBR_3251_MONOMER, Oter_4154, MetaCyc_GHBR_4222_MONOMER, Oter_0690, Oter_0847, Oter_3880, MetaCyc_GHBR_3947_MONOMER, Oter_0666, MetaCyc_GHBR_673_MONOMER, Oter_2629, MetaCyc_GHBR_2682_MONOMER, Oter_2685